A KEGG organism pathway
Organism: Mesomycoplasma hyorhinis SK76 (Prokaryotes > Bacteria > Mycoplasmatota > Mesomycoplasma)
Projected from a reference pathway through KEGG orthologs, so not all of it need apply to this organism.

Reactions
* Glycerone phosphate => D-Glyceraldehyde 3-phosphate. D-Glyceraldehyde 3-phosphate <=> Glycerone phosphate (R01015, EC 5.3.1.1). Catalysed by triosephosphate isomerase (TIM): MOS_180.

This pathway is Inositol phosphate metabolism - Mesomycoplasma hyorhinis SK76.
KEGG pathway mhs00562
Class: Metabolism > Carbohydrate metabolism
